A KEGG organism pathway
Organism: Shewanella sp. W3-18-1 (Prokaryotes > Bacteria > other Gammaproteobacteria > Shewanella) (part 3 of 3)
Genes are placed on KEGG's reference pathway by orthology. The organism may not use every step.

[Further reactions]
- Phosphatidylserine <=> Phosphatidylethanolamine. Phosphatidylserine <=> Phosphatidylethanolamine + CO2 (R02055, EC 4.1.1.65). Catalysed by phosphatidylserine decarboxylase: Sputw3181_0652.
- Phosphatidate <=> CDP-diacylglycerol. CTP + Phosphatidate <=> Diphosphate + CDP-diacylglycerol (R01799, EC 2.7.7.41). Catalysed by phosphatidate cytidylyltransferase: Sputw3181_2750.
- Phosphatidate <=> 1-Acyl-sn-glycerol 3-phosphate. Phosphatidate + CoA <=> 1-Acyl-sn-glycerol 3-phosphate + Acyl-CoA (R02241, EC 2.3.1.51). Catalysed by 1-acyl-sn-glycerol-3-phosphate acyltransferase: Sputw3181_0633.
- 1,2-Diacyl-sn-glycerol <=> Phosphatidate. ATP + 1,2-Diacyl-sn-glycerol <=> ADP + Phosphatidate (R02240, EC 2.7.1.107). Catalysed by diacylglycerol kinase (ATP): Sputw3181_2278.
- Phosphatidylcholine <=> (9Z,12Z,15Z)-Octadecatrienoic acid. Phosphatidylcholine + H2O <=> 1-Acyl-sn-glycero-3-phosphocholine + (9Z,12Z,15Z)-Octadecatrienoic acid (R07859, EC 3.1.1.4). Catalysed by phospholipase A1/A2: Sputw3181_0900.
- Phosphatidylcholine <=> (9Z,12Z,15Z)-Octadecatrienoic acid. Phosphatidylcholine + H2O <=> 2-Acyl-sn-glycero-3-phosphocholine + (9Z,12Z,15Z)-Octadecatrienoic acid (R07860, EC 3.1.1.32). Catalysed by phospholipase A1/A2: Sputw3181_0900.
- ADP <=> ATP. ATP + NDP <=> ADP + Nucleoside triphosphate (R00331, EC 2.7.4.6). Catalysed by nucleoside-diphosphate kinase: Sputw3181_1870.
- L-Glutamate 5-semialdehyde <=> L-Glutamyl 5-phosphate. L-Glutamate 5-semialdehyde + Orthophosphate + NADP+ <=> L-Glutamyl 5-phosphate + NADPH + H+ (R03313, EC 1.2.1.41). Catalysed by glutamate-5-semialdehyde dehydrogenase: Sputw3181_0972, Sputw3181_3996.
- N-Acetyl-L-glutamate 5-semialdehyde <=> N-Acetyl-L-glutamate 5-phosphate. N-Acetyl-L-glutamate 5-semialdehyde + Orthophosphate + NADP+ <=> N-Acetyl-L-glutamate 5-phosphate + NADPH + H+ (R03443, EC 1.2.1.38). Catalysed by N-acetyl-gamma-glutamyl-phosphate reductase: Sputw3181_3860.
- L-Ornithine <=> Putrescine. L-Ornithine <=> Putrescine + CO2 (R00670, EC 4.1.1.17). Catalysed by ornithine decarboxylase: Sputw3181_3631, Sputw3181_3821.
- S-Adenosylmethioninamine + Putrescine <=> Spermidine. S-Adenosylmethioninamine + Putrescine <=> 5'-Methylthioadenosine + Spermidine (R01920, EC 2.5.1.16). Catalysed by spermidine synthase: Sputw3181_0855.
- sn-Glycerol 3-phosphate <=> Glycerone phosphate. sn-Glycerol 3-phosphate + NAD+ <=> Glycerone phosphate + NADH + H+ (R00842, EC 1.1.1.94). Catalysed by glycerol-3-phosphate dehydrogenase (NAD(P)+): Sputw3181_4035.
- sn-Glycerol 3-phosphate <=> Glycerone phosphate. sn-Glycerol 3-phosphate + NADP+ <=> Glycerone phosphate + NADPH + H+ (R00844, EC 1.1.1.94). Catalysed by glycerol-3-phosphate dehydrogenase (NAD(P)+): Sputw3181_4035.
- sn-Glycerol 3-phosphate <=> Glycerone phosphate. sn-Glycerol 3-phosphate + FAD <=> Glycerone phosphate + FADH2 (R00848, EC 1.1.5.3). Catalysed by glycerol-3-phosphate dehydrogenase: Sputw3181_0890.
- sn-Glycerol 3-phosphate <=> 1-Acyl-sn-glycerol 3-phosphate. sn-Glycerol 3-phosphate + Acyl-CoA <=> 1-Acyl-sn-glycerol 3-phosphate + CoA (R00851, EC 2.3.1.15). Catalysed by glycerol-3-phosphate O-acyltransferase: Sputw3181_0136.
- sn-Glycerol 3-phosphate <=> 1-Acyl-sn-glycerol 3-phosphate. Acyl phosphate + sn-Glycerol 3-phosphate <=> 1-Acyl-sn-glycerol 3-phosphate + Orthophosphate (R12241, EC 2.3.1.275). Catalysed by acyl phosphate:glycerol-3-phosphate acyltransferase: Sputw3181_3055.
- D-Ribulose 5-phosphate <=> D-Xylulose 5-phosphate (R01529, EC 5.1.3.1). Catalysed by ribulose-phosphate 3-epimerase: Sputw3181_3842.
- 2-Polyprenyl-6-methoxyphenol <=> 2-Polyprenyl-6-methoxy-1,4-benzoquinone. 2-Polyprenyl-6-methoxyphenol + Oxygen <=> 2-Polyprenyl-6-methoxy-1,4-benzoquinone + H2O (R08773, EC 1.14.13.-). Catalysed by 2-octaprenyl-6-methoxyphenol hydroxylase: Sputw3181_0728.
- 2-Polyprenyl-6-methoxy-1,4-benzoquinone <=> 2-Polyprenyl-3-methyl-6-methoxy-1,4-benzoquinone. 2-Polyprenyl-6-methoxy-1,4-benzoquinone + S-Adenosyl-L-methionine <=> 2-Polyprenyl-3-methyl-6-methoxy-1,4-benzoquinone + S-Adenosyl-L-homocysteine (R08774). Catalysed by demethylmenaquinone methyltransferase / 2-methoxy-6-polyprenyl-1,4-benzoquinol methylase: Sputw3181_3664.
- 2-Polyprenyl-3-methyl-6-methoxy-1,4-benzoquinone <=> 2-Polyprenyl-3-methyl-5-hydroxy-6-methoxy-1,4-benzoquinone. 2-Polyprenyl-3-methyl-6-methoxy-1,4-benzoquinone + Reduced acceptor + Oxygen <=> 2-Polyprenyl-3-methyl-5-hydroxy-6-methoxy-1,4-benzoquinone + Acceptor + H2O (R08775, EC 1.14.13.-). Catalysed by 3-demethoxyubiquinol 3-hydroxylase: Sputw3181_1050.
- D-Fructose 1,6-bisphosphate <=> Glycerone phosphate + D-Glyceraldehyde 3-phosphate (R01068, EC 4.1.2.13). Catalysed by fructose-bisphosphate aldolase, class II: Sputw3181_3298.
- D-Glyceraldehyde 3-phosphate <=> Glycerone phosphate (R01015, EC 5.3.1.1). Catalysed by triosephosphate isomerase (TIM): Sputw3181_1066.
- D-Glyceraldehyde 3-phosphate <=> 3-Phospho-D-glyceroyl phosphate. D-Glyceraldehyde 3-phosphate + Orthophosphate + NAD+ <=> 3-Phospho-D-glyceroyl phosphate + NADH + H+ (R01061, EC 1.2.1.12). Catalysed by glyceraldehyde 3-phosphate dehydrogenase (phosphorylating): Sputw3181_2117, Sputw3181_2119.
- D-Glyceraldehyde 3-phosphate + D-Fructose 6-phosphate <=> D-Erythrose 4-phosphate + D-Xylulose 5-phosphate. D-Fructose 6-phosphate + D-Glyceraldehyde 3-phosphate <=> D-Erythrose 4-phosphate + D-Xylulose 5-phosphate (R01067, EC 2.2.1.1). Catalysed by transketolase: Sputw3181_3301.
- D-Glyceraldehyde 3-phosphate + Sedoheptulose 7-phosphate <=> D-Xylulose 5-phosphate + D-Ribose 5-phosphate. Sedoheptulose 7-phosphate + D-Glyceraldehyde 3-phosphate <=> D-Ribose 5-phosphate + D-Xylulose 5-phosphate (R01641, EC 2.2.1.1). Catalysed by transketolase: Sputw3181_3301.
- D-Ribose 5-phosphate <=> 5-Phospho-alpha-D-ribose 1-diphosphate. ATP + D-Ribose 5-phosphate <=> AMP + 5-Phospho-alpha-D-ribose 1-diphosphate (R01049, EC 2.7.6.1). Catalysed by ribose-phosphate pyrophosphokinase: Sputw3181_1681, Sputw3181_3378.
- D-Ribose 5-phosphate <=> D-Ribulose 5-phosphate (R01056, EC 5.3.1.6). Catalysed by ribose 5-phosphate isomerase A: Sputw3181_1013.
- D-Glyceraldehyde 3-phosphate + Sedoheptulose 7-phosphate <=> D-Erythrose 4-phosphate + D-Fructose 6-phosphate. Sedoheptulose 7-phosphate + D-Glyceraldehyde 3-phosphate <=> D-Erythrose 4-phosphate + D-Fructose 6-phosphate (R08575, EC 2.2.1.2). Catalysed by transaldolase: Sputw3181_3116.
- D-Fructose 6-phosphate <=> D-Fructose 1,6-bisphosphate. D-Fructose 1,6-bisphosphate + H2O <=> D-Fructose 6-phosphate + Orthophosphate (R00762, EC 3.1.3.11). Catalysed by fructose-1,6-bisphosphatase I: Sputw3181_3495.
- 2-Oxoadipate <=> Glutaryl-CoA. 2-Oxoadipate + CoA + NAD+ <=> Glutaryl-CoA + CO2 + NADH + H+ (R01933, EC 1.2.1.-). Catalysed by dihydrolipoyl dehydrogenase: Sputw3181_0528; 2-oxoglutarate dehydrogenase E2 component (dihydrolipoamide succinyltransferase): Sputw3181_1740.
- Indole <=> L-Tryptophan. L-Serine + Indole <=> L-Tryptophan + H2O (R00674, EC 4.2.1.20). Catalysed by tryptophan synthase alpha chain: Sputw3181_1600; tryptophan synthase beta chain: Sputw3181_1601.
- S-Adenosyl-L-methionine <=> S-Adenosylmethioninamine. S-Adenosyl-L-methionine + H+ <=> S-Adenosylmethioninamine + CO2 (R00178, EC 4.1.1.50). Catalysed by S-adenosylmethionine decarboxylase: Sputw3181_2378.
- L-Arginine <=> Agmatine. L-Arginine <=> Agmatine + CO2 (R00566, EC 4.1.1.19). Catalysed by arginine decarboxylase: Sputw3181_2379.
- Agmatine <=> N-Carbamoylputrescine. Agmatine + H2O <=> N-Carbamoylputrescine + Ammonia (R01416, EC 3.5.3.12). Catalysed by agmatine deiminase: Sputw3181_1252.
- Prephenate <=> 3-(4-Hydroxyphenyl)pyruvate. Prephenate + NAD+ <=> 3-(4-Hydroxyphenyl)pyruvate + CO2 + NADH + H+ (R01728, EC 1.3.1.12). Catalysed by chorismate mutase / prephenate dehydrogenase: Sputw3181_2991.
- Isocitrate <=> 2-Oxoglutarate. Isocitrate + NAD+ <=> 2-Oxoglutarate + CO2 + NADH + H+ (R00709, EC 1.1.1.41). Catalysed by isocitrate dehydrogenase (NAD+): Sputw3181_2820.
- Isocitrate <=> Oxalosuccinate. Isocitrate + NADP+ <=> Oxalosuccinate + NADPH + H+ (R01899, EC 1.1.1.42). Catalysed by isocitrate dehydrogenase: Sputw3181_1779.
- Oxalosuccinate <=> 2-Oxoglutarate. Oxalosuccinate <=> 2-Oxoglutarate + CO2 (R00268, EC 1.1.1.42). Catalysed by isocitrate dehydrogenase: Sputw3181_1779.
- (S)-Malate <=> Fumarate. (S)-Malate <=> Fumarate + H2O (R01082, EC 4.2.1.2). Catalysed by fumarate hydratase, class I: Sputw3181_0198, Sputw3181_2218; fumarate hydratase, class II: Sputw3181_3574.
- D-Glucose 1-phosphate <=> alpha-D-Glucose 6-phosphate (R00959, EC 5.4.2.2). Catalysed by phosphoglucomutase: Sputw3181_2126.
- alpha-D-Glucose 6-phosphate <=> beta-D-Glucose 6-phosphate (R02739, EC 5.1.3.15, 5.3.1.9). Catalysed by glucose-6-phosphate 1-epimerase: Sputw3181_2434; glucose-6-phosphate isomerase: Sputw3181_3117.
- beta-D-Glucose 6-phosphate <=> D-Glucono-1,5-lactone 6-phosphate. beta-D-Glucose 6-phosphate + NADP+ <=> D-Glucono-1,5-lactone 6-phosphate + NADPH + H+ (R02736, EC 1.1.1.363, 1.1.1.49). Catalysed by glucose-6-phosphate 1-dehydrogenase: Sputw3181_2142.
- D-Glucono-1,5-lactone 6-phosphate <=> 6-Phospho-D-gluconate. D-Glucono-1,5-lactone 6-phosphate + H2O <=> 6-Phospho-D-gluconate (R02035, EC 3.1.1.31). Catalysed by 6-phosphogluconolactonase: Sputw3181_2141.
- 6-Phospho-D-gluconate <=> D-Ribulose 5-phosphate. 6-Phospho-D-gluconate + NADP+ <=> D-Ribulose 5-phosphate + CO2 + NADPH + H+ (R01528, EC 1.1.1.44). Catalysed by 6-phosphogluconate dehydrogenase: Sputw3181_2302.
- 6-Phospho-D-gluconate <=> D-Ribulose 5-phosphate. 6-Phospho-D-gluconate + NAD+ <=> D-Ribulose 5-phosphate + CO2 + NADH + H+ (R10221, EC 1.1.1.343). Catalysed by 6-phosphogluconate dehydrogenase: Sputw3181_2302.
- beta-D-Glucose 6-phosphate <=> D-Glucono-1,5-lactone 6-phosphate. beta-D-Glucose 6-phosphate + NAD+ <=> D-Glucono-1,5-lactone 6-phosphate + NADH + H+ (R10907, EC 1.1.1.363). Catalysed by glucose-6-phosphate 1-dehydrogenase: Sputw3181_2142.
- alpha-D-Glucose 6-phosphate <=> beta-D-Fructose 6-phosphate (R02740, EC 5.3.1.9). Catalysed by glucose-6-phosphate isomerase: Sputw3181_3117.
- alpha-D-Glucose 6-phosphate <=> D-Fructose 6-phosphate (R13199, EC 5.3.1.9). Catalysed by glucose-6-phosphate isomerase: Sputw3181_3117.
- D-Glucose 1-phosphate <=> D-Glucose 6-phosphate (R08639, EC 5.4.2.2). Catalysed by phosphoglucomutase: Sputw3181_2126.
- D-Glucose 6-phosphate <=> D-Fructose 6-phosphate (R00771, EC 5.3.1.9). Catalysed by glucose-6-phosphate isomerase: Sputw3181_3117.
- 1D-myo-Inositol 3-phosphate <=> myo-Inositol. 1D-myo-Inositol 3-phosphate + H2O <=> myo-Inositol + Orthophosphate (R01187, EC 3.1.3.25). Catalysed by myo-inositol-1(or 4)-monophosphatase: Sputw3181_1858.
- Starch <=> D-Glucose 1-phosphate. Starch + Orthophosphate <=> Amylose + D-Glucose 1-phosphate (R02111, EC 2.4.1.1). Catalysed by glycogen phosphorylase: Sputw3181_2854; 4-alpha-glucanotransferase: Sputw3181_2857.
- L-Homoserine <=> O-Succinyl-L-homoserine. Succinyl-CoA + L-Homoserine <=> CoA + O-Succinyl-L-homoserine (R01777, EC 2.3.1.46). Catalysed by homoserine O-succinyltransferase/O-acetyltransferase: Sputw3181_2706.
- O-Succinyl-L-homoserine <=> Succinate + L-Cystathionine. O-Succinyl-L-homoserine + L-Cysteine <=> L-Cystathionine + Succinate (R03260, EC 2.5.1.48). Catalysed by cystathionine gamma-synthase: Sputw3181_3554.
- Succinate <=> Succinyl-CoA. ATP + Succinate + CoA <=> ADP + Orthophosphate + Succinyl-CoA (R00405, EC 6.2.1.5). Catalysed by succinyl-CoA synthetase alpha subunit: Sputw3181_1742; succinyl-CoA synthetase beta subunit: Sputw3181_1741.
- Succinate <=> Fumarate. Quinone + Succinate <=> Hydroquinone + Fumarate (R02164, EC 1.3.5.1). Catalysed by succinate dehydrogenase flavoprotein subunit: Sputw3181_0500; succinate dehydrogenase flavoprotein subunit: Sputw3181_1737; succinate dehydrogenase iron-sulfur subunit: Sputw3181_1738; succinate dehydrogenase cytochrome b subunit: Sputw3181_1735; succinate dehydrogenase membrane anchor subunit: Sputw3181_1736; succinate dehydrogenase flavoprotein subunit: Sputw3181_0204; succinate dehydrogenase iron-sulfur subunit: Sputw3181_0203; succinate dehydrogenase subunit C: Sputw3181_0202; succinate dehydrogenase subunit D: Sputw3181_0201; succinate dehydrogenase iron-sulfur subunit: Sputw3181_0501; succinate dehydrogenase subunit C: Sputw3181_0498, Sputw3181_0499.
- Succinate <=> Fumarate. Succinate + 2 Ferricytochrome c <=> Fumarate + 2 Ferrocytochrome c (R13137, EC 1.3.2.4). Catalysed by fumarate reductase (cytochrome): Sputw3181_3267.
- L-Threonine <=> Glycine. L-Threonine <=> Glycine + Acetaldehyde (R00751, EC 4.1.2.48). Catalysed by threonine aldolase: Sputw3181_1338.
- L-Threonine <=> 2-Oxobutanoate. L-Threonine <=> 2-Oxobutanoate + Ammonia (R00996, EC 4.3.1.19). Catalysed by threonine dehydratase: Sputw3181_3751.
- Fe-coproporphyrin III <=> Coproporphyrin III. Fe-coproporphyrin III + 2 H+ <=> Coproporphyrin III + Fe2+ (R11329, EC 4.99.1.9). Catalysed by protoporphyrin/coproporphyrin ferrochelatase: Sputw3181_1328, Sputw3181_1712.
- Aminofructose 6-phosphate <=> Iminoerythrose 4-phosphate. Aminofructose 6-phosphate + D-Ribose 5-phosphate <=> Iminoerythrose 4-phosphate + Sedoheptulose 7-phosphate (R06590, EC 2.2.1.1). Catalysed by transketolase: Sputw3181_3301.
- AMP <=> ADP. ATP + AMP <=> 2 ADP (R00127, EC 2.7.4.3). Catalysed by adenylate kinase: Sputw3181_1711.
- IMP <=> 1-(5'-Phosphoribosyl)-5-formamido-4-imidazolecarboxamide. IMP + H2O <=> 1-(5'-Phosphoribosyl)-5-formamido-4-imidazolecarboxamide (R01127, EC 3.5.4.10). Catalysed by phosphoribosylaminoimidazolecarboxamide formyltransferase / IMP cyclohydrolase: Sputw3181_0542.
- IMP <=> Xanthosine 5'-phosphate. IMP + NAD+ + H2O <=> Xanthosine 5'-phosphate + NADH + H+ (R01130, EC 1.1.1.205). Catalysed by IMP dehydrogenase: Sputw3181_1361.
- Xanthosine 5'-phosphate <=> Xanthine. Xanthosine 5'-phosphate + Diphosphate <=> Xanthine + 5-Phospho-alpha-D-ribose 1-diphosphate (R02142, EC 2.4.2.8). Catalysed by hypoxanthine phosphoribosyltransferase: Sputw3181_3344.
- Xanthosine 5'-phosphate <=> Xanthosine. Xanthosine 5'-phosphate + H2O <=> Xanthosine + Orthophosphate (R02719, EC 3.1.3.5). Catalysed by 5'-nucleotidase: Sputw3181_1350; 5'-nucleotidase: Sputw3181_2428; 5'/3'-nucleotidase: Sputw3181_1260; 5'-nucleotidase / UDP-sugar diphosphatase: Sputw3181_1697.
- Xanthosine <=> Xanthine. Xanthosine + Orthophosphate <=> Xanthine + alpha-D-Ribose 1-phosphate (R02297, EC 2.4.2.1). Catalysed by purine-nucleoside phosphorylase: Sputw3181_1192, Sputw3181_2368; purine/pyrimidine-nucleoside phosphorylase: Sputw3181_0229.
- L-Asparagine <=> L-Aspartate. L-Asparagine + H2O <=> L-Aspartate + Ammonia (R00485, EC 3.5.1.1). Catalysed by L-asparaginase: Sputw3181_1933; L-asparaginase / beta-aspartyl-peptidase: Sputw3181_2110.
- Sulfate <=> Adenylyl sulfate. ATP + Sulfate <=> Diphosphate + Adenylyl sulfate (R00529, EC 2.7.7.4). Catalysed by sulfate adenylyltransferase subunit 1: Sputw3181_0903; sulfate adenylyltransferase subunit 2: Sputw3181_0902.
- L-Asparagine <=> L-Aspartate. ATP + L-Aspartate + L-Glutamine + H2O <=> AMP + Diphosphate + L-Asparagine + L-Glutamate (R00578, EC 6.3.5.4). Catalysed by asparagine synthase (glutamine-hydrolysing): Sputw3181_2430.
- Ethanol <=> Acetaldehyde. Ethanol + NAD+ <=> Acetaldehyde + NADH + H+ (R00754, EC 1.1.1.1). Catalysed by S-(hydroxymethyl)glutathione dehydrogenase / alcohol dehydrogenase: Sputw3181_1835; acetaldehyde dehydrogenase / alcohol dehydrogenase: Sputw3181_2214; alcohol dehydrogenase: Sputw3181_2860.
- 5-Phosphoribosylamine <=> 5-Phospho-alpha-D-ribose 1-diphosphate. 5-Phosphoribosylamine + Diphosphate + L-Glutamate <=> L-Glutamine + 5-Phospho-alpha-D-ribose 1-diphosphate + H2O (R01072, EC 2.4.2.14). Catalysed by amidophosphoribosyltransferase: Sputw3181_1571.
- L-Leucine <=> 4-Methyl-2-oxopentanoate. L-Leucine + H2O + NAD+ <=> 4-Methyl-2-oxopentanoate + Ammonia + NADH + H+ (R01088, EC 1.4.1.9). Catalysed by leucine dehydrogenase: Sputw3181_1771.
- L-Leucine <=> 4-Methyl-2-oxopentanoate. L-Leucine + 2-Oxoglutarate <=> 4-Methyl-2-oxopentanoate + L-Glutamate (R01090, EC 2.6.1.42). Catalysed by branched-chain amino acid aminotransferase: Sputw3181_3790.
- Butanoyl-CoA <=> Crotonoyl-CoA. Butanoyl-CoA + NAD+ <=> Crotonoyl-CoA + NADH + H+ (R01171, EC 1.3.1.44). Catalysed by enoyl-[acyl-carrier protein] reductase / trans-2-enoyl-CoA reductase (NAD+): Sputw3181_2606.
- alpha-D-Glucose <=> beta-D-Glucose (R01602, EC 5.1.3.3). Catalysed by aldose 1-epimerase: Sputw3181_0691, Sputw3181_1952.
- Apo-[acyl-carrier protein] <=> Acyl-carrier protein. CoA + Apo-[acyl-carrier protein] <=> Adenosine 3',5'-bisphosphate + Acyl-carrier protein (R01625, EC 2.7.8.7). Catalysed by holo-[acyl-carrier protein] synthase: Sputw3181_3001.
- (S)-3-Hydroxybutanoyl-CoA <=> Acetoacetyl-CoA. (S)-3-Hydroxybutanoyl-CoA + NAD+ <=> Acetoacetyl-CoA + NADH + H+ (R01975, EC 1.1.1.35). Catalysed by 3-hydroxyacyl-CoA dehydrogenase / enoyl-CoA hydratase / 3-hydroxybutyryl-CoA epimerase: Sputw3181_1549; 3-hydroxyacyl-CoA dehydrogenase / enoyl-CoA hydratase / 3-hydroxybutyryl-CoA epimerase / enoyl-CoA isomerase: Sputw3181_0013.
- N-Acetylornithine <=> N-Acetyl-L-glutamate 5-semialdehyde. N-Acetylornithine + 2-Oxoglutarate <=> N-Acetyl-L-glutamate 5-semialdehyde + L-Glutamate (R02283, EC 2.6.1.11). Catalysed by acetylornithine/N-succinyldiaminopimelate aminotransferase: Sputw3181_3529.
- (S)-3-Hydroxybutanoyl-CoA <=> Crotonoyl-CoA. (S)-3-Hydroxybutanoyl-CoA <=> Crotonoyl-CoA + H2O (R03026, EC 4.2.1.17). Catalysed by 3-hydroxyacyl-CoA dehydrogenase / enoyl-CoA hydratase / 3-hydroxybutyryl-CoA epimerase: Sputw3181_1549; 3-hydroxyacyl-CoA dehydrogenase / enoyl-CoA hydratase / 3-hydroxybutyryl-CoA epimerase / enoyl-CoA isomerase: Sputw3181_0013.
- Links (S)-2-Methylbutanoyl-CoA and CoA. (S)-2-Methylbutanoyl-CoA + Enzyme N6-(dihydrolipoyl)lysine <=> CoA + [Dihydrolipoyllysine-residue (2-methylpropanoyl)transferase] S-(2-methylbutanoyl)dihydrolipoyllysine (R03174, EC 2.3.1.168). Catalysed by 2-oxoisovalerate dehydrogenase E2 component (dihydrolipoyl transacylase): Sputw3181_2121.
- 5-Phosphoribosylamine <=> 5'-Phosphoribosylglycinamide. ATP + 5-Phosphoribosylamine + Glycine <=> ADP + Orthophosphate + 5'-Phosphoribosylglycinamide (R04144, EC 6.3.4.13). Catalysed by phosphoribosylamine---glycine ligase: Sputw3181_0541.
- 5'-Phosphoribosylglycinamide <=> 5'-Phosphoribosyl-N-formylglycinamide. 10-Formyltetrahydrofolate + 5'-Phosphoribosylglycinamide <=> Tetrahydrofolate + 5'-Phosphoribosyl-N-formylglycinamide (R04325, EC 2.1.2.2). Catalysed by phosphoribosylglycinamide formyltransferase 1: Sputw3181_2427.
- 5'-Phosphoribosyl-N-formylglycinamide <=> 2-(Formamido)-N1-(5'-phosphoribosyl)acetamidine. ATP + 5'-Phosphoribosyl-N-formylglycinamide + L-Glutamine + H2O <=> ADP + Orthophosphate + 2-(Formamido)-N1-(5'-phosphoribosyl)acetamidine + L-Glutamate (R04463, EC 6.3.5.3). Catalysed by phosphoribosylformylglycinamidine synthase: Sputw3181_1365.
- 2-(Formamido)-N1-(5'-phosphoribosyl)acetamidine <=> Aminoimidazole ribotide. ATP + 2-(Formamido)-N1-(5'-phosphoribosyl)acetamidine <=> ADP + Orthophosphate + Aminoimidazole ribotide (R04208, EC 6.3.3.1). Catalysed by phosphoribosylformylglycinamidine cyclo-ligase: Sputw3181_2426.
- Aminoimidazole ribotide <=> 5-Carboxyamino-1-(5-phospho-D-ribosyl)imidazole. ATP + Aminoimidazole ribotide + HCO3- <=> ADP + Orthophosphate + 5-Carboxyamino-1-(5-phospho-D-ribosyl)imidazole (R07404, EC 6.3.4.18). Catalysed by 5-(carboxyamino)imidazole ribonucleotide synthase: Sputw3181_3125.
- 5-Carboxyamino-1-(5-phospho-D-ribosyl)imidazole <=> 1-(5-Phospho-D-ribosyl)-5-amino-4-imidazolecarboxylate (R07405, EC 5.4.99.18). Catalysed by 5-(carboxyamino)imidazole ribonucleotide mutase: Sputw3181_3124.
- 1-(5-Phospho-D-ribosyl)-5-amino-4-imidazolecarboxylate <=> 1-(5'-Phosphoribosyl)-5-amino-4-(N-succinocarboxamide)-imidazole. ATP + 1-(5-Phospho-D-ribosyl)-5-amino-4-imidazolecarboxylate + L-Aspartate <=> ADP + Orthophosphate + 1-(5'-Phosphoribosyl)-5-amino-4-(N-succinocarboxamide)-imidazole (R04591, EC 6.3.2.6). Catalysed by phosphoribosylaminoimidazole-succinocarboxamide synthase: Sputw3181_3563.
- 1-(5'-Phosphoribosyl)-5-amino-4-(N-succinocarboxamide)-imidazole <=> 1-(5'-Phosphoribosyl)-5-amino-4-imidazolecarboxamide. 1-(5'-Phosphoribosyl)-5-amino-4-(N-succinocarboxamide)-imidazole <=> Fumarate + 1-(5'-Phosphoribosyl)-5-amino-4-imidazolecarboxamide (R04559, EC 4.3.2.2). Catalysed by adenylosuccinate lyase: Sputw3181_1774.
- 1-(5'-Phosphoribosyl)-5-amino-4-imidazolecarboxamide <=> 1-(5'-Phosphoribosyl)-5-formamido-4-imidazolecarboxamide. 10-Formyltetrahydrofolate + 1-(5'-Phosphoribosyl)-5-amino-4-imidazolecarboxamide <=> Tetrahydrofolate + 1-(5'-Phosphoribosyl)-5-formamido-4-imidazolecarboxamide (R04560, EC 2.1.2.3). Catalysed by phosphoribosylaminoimidazolecarboxamide formyltransferase / IMP cyclohydrolase: Sputw3181_0542.
- 5'-Phosphoribosylglycinamide <=> 5'-Phosphoribosyl-N-formylglycinamide. Formate + ATP + 5'-Phosphoribosylglycinamide <=> ADP + Orthophosphate + 5'-Phosphoribosyl-N-formylglycinamide (R06974, EC 6.3.1.21). Catalysed by phosphoribosylglycinamide formyltransferase 2: Sputw3181_3164.
- (2S,3S)-3-Hydroxy-2-methylbutanoyl-CoA <=> 2-Methylacetoacetyl-CoA. (2S,3S)-3-Hydroxy-2-methylbutanoyl-CoA + NAD+ <=> 2-Methylacetoacetyl-CoA + NADH + H+ (R04203, EC 1.1.1.35). Catalysed by 3-hydroxyacyl-CoA dehydrogenase / enoyl-CoA hydratase / 3-hydroxybutyryl-CoA epimerase: Sputw3181_1549; 3-hydroxyacyl-CoA dehydrogenase / enoyl-CoA hydratase / 3-hydroxybutyryl-CoA epimerase / enoyl-CoA isomerase: Sputw3181_0013.
- (2S,3S)-3-Hydroxy-2-methylbutanoyl-CoA <=> 2-Methylbut-2-enoyl-CoA. (2S,3S)-3-Hydroxy-2-methylbutanoyl-CoA <=> 2-Methylbut-2-enoyl-CoA + H2O (R04204, EC 4.2.1.17). Catalysed by 3-hydroxyacyl-CoA dehydrogenase / enoyl-CoA hydratase / 3-hydroxybutyryl-CoA epimerase: Sputw3181_1549; 3-hydroxyacyl-CoA dehydrogenase / enoyl-CoA hydratase / 3-hydroxybutyryl-CoA epimerase / enoyl-CoA isomerase: Sputw3181_0013.
- 2-Octaprenyl-6-methoxy-1,4-benzoquinone <=> 2-Octaprenyl-3-methyl-6-methoxy-1,4-benzoquinone. 2-Octaprenyl-6-methoxy-1,4-benzoquinone + S-Adenosyl-L-methionine <=> 2-Octaprenyl-3-methyl-6-methoxy-1,4-benzoquinone + S-Adenosyl-L-homocysteine (R04990). Catalysed by demethylmenaquinone methyltransferase / 2-methoxy-6-polyprenyl-1,4-benzoquinol methylase: Sputw3181_3664.
- 2-Octaprenyl-3-methyl-5-hydroxy-6-methoxy-1,4-benzoquinone <=> Ubiquinone-8. 2-Octaprenyl-3-methyl-5-hydroxy-6-methoxy-1,4-benzoquinone + S-Adenosyl-L-methionine <=> Ubiquinone-8 + S-Adenosyl-L-homocysteine (R05614, EC 2.1.1.64). Catalysed by 2-polyprenyl-6-hydroxyphenyl methylase / 3-demethylubiquinone-9 3-methyltransferase: Sputw3181_1941.
- UDP-glucose <=> D-Glucose 1-phosphate. UTP + D-Glucose 1-phosphate <=> Diphosphate + UDP-glucose (R00289, EC 2.7.7.9). Catalysed by UTP--glucose-1-phosphate uridylyltransferase: Sputw3181_2716.
- D-Fructose <=> D-Fructose 6-phosphate. ATP + D-Fructose <=> ADP + D-Fructose 6-phosphate (R00760, EC 2.7.1.4). Catalysed by fructokinase: Sputw3181_2732.
- (S)-3-Methyl-2-oxopentanoic acid + Enzyme N6-(lipoyl)lysine <=> [Dihydrolipoyllysine-residue (2-methylpropanoyl)transferase] S-(2-methylbutanoyl)dihydrolipoyllysine + CO2 (R04225, EC 1.2.4.4). Catalysed by 2-oxoisovalerate dehydrogenase E1 component subunit alpha: Sputw3181_2123; 2-oxoisovalerate dehydrogenase E1 component subunit beta: Sputw3181_2122.
- Enzyme N6-(dihydrolipoyl)lysine + NAD+ <=> Enzyme N6-(lipoyl)lysine + NADH + H+ (R07618, EC 1.8.1.4). Catalysed by dihydrolipoyl dehydrogenase: Sputw3181_0528.

[Other genes on the map]
- Sputw3181_0048: Rhodanese domain protein [K02439; EC 2.8.1.1]
- Sputw3181_2443: phosphate:acyl-[acyl carrier protein] acyltransferase [K03621; EC 2.3.1.274]
- Sputw3181_1208: sterol-binding domain protein [K24843]

This pathway is Biosynthesis of secondary metabolites - Shewanella sp. W3-18-1.
KEGG pathway shw01110

[Modules complete in this genome]
- Valine/isoleucine biosynthesis, pyruvate => valine / 2-oxobutanoate => isoleucine (M00019)
- Cysteine biosynthesis, serine => cysteine (M00021)
- Shikimate pathway, phosphoenolpyruvate + erythrose-4P => chorismate (M00022)
- Tryptophan biosynthesis, chorismate => tryptophan (M00023)
- Phenylalanine biosynthesis, chorismate => phenylpyruvate => phenylalanine (M00024)
- Riboflavin biosynthesis, plants and bacteria, GTP => riboflavin/FMN/FAD (M00125)
- Histidine biosynthesis, PRPP => histidine (M00026)
- Glyoxylate cycle (M00012)
- Menaquinone biosynthesis, chorismate (+ polyprenyl-PP) => menaquinol (M00116)
- Ubiquinone biosynthesis, prokaryotes, chorismate (+ polyprenyl-PP) => ubiquinol (M00117)
- Threonine biosynthesis, aspartate => homoserine => threonine (M00018)
- Heme biosynthesis, plants and bacteria, glutamate => heme (M00121)
- Leucine biosynthesis, 2-oxoisovalerate => 2-oxoisocaproate (M00432)
- dTDP-L-Rha biosynthesis, Glc-1P => dTDP-L-Rha (M00793)
- Ubiquinone biosynthesis, O2-independent, prokaryotes, chorismate (+ polyprenyl-PP) => ubiquinol (M00989)

[Related pathways]
- Glycolysis / Gluconeogenesis; Citrate cycle (TCA cycle); Pentose phosphate pathway; Ascorbate and aldarate metabolism; Ubiquinone and other terpenoid-quinone biosynthesis; Arginine biosynthesis; Purine metabolism; Alanine, aspartate and glutamate metabolism; Glycine, serine and threonine metabolism; Monobactam biosynthesis; Cysteine and methionine metabolism; Valine, leucine and isoleucine degradation; Valine, leucine and isoleucine biosynthesis; Lysine biosynthesis; Carbapenem biosynthesis; Histidine metabolism; Tryptophan metabolism; Phenylalanine, tyrosine and tryptophan biosynthesis; Novobiocin biosynthesis; Cyanoamino acid metabolism; Starch and sucrose metabolism; Streptomycin biosynthesis; Polyketide sugar unit biosynthesis; Acarbose and validamycin biosynthesis; Glycerophospholipid metabolism; alpha-Linolenic acid metabolism; Glyoxylate and dicarboxylate metabolism; Butanoate metabolism; Riboflavin metabolism; Pantothenate and CoA biosynthesis; Porphyrin metabolism; Terpenoid backbone biosynthesis; Biosynthesis of various plant secondary metabolites
